Geraniol degradation in Secundilactobacillus odoratitofui DSM 19909 = JCM 15043
Subsystem of Lactobacillus odoratitofui DSM 19909 = JCM 15043 (Tjmoutinho/Lactobacillus), a genome-scale metabolic model of Secundilactobacillus odoratitofui DSM 19909 = JCM 15043. It holds 4 reactions and 3 genes.
The model file names no subsystems; reactions are grouped by the subsystem or pathway that their identifiers have in BiGG, VMH, KEGG or MetaCyc, so a group may be only a fragment of its pathway.

- H2O + NAD + Geranial <=> NADH + 2 H+ + Geranic acid in the cytosol. rxn07875 (EC 1.2.1.-, 1.2.1.86), encoded by 1423776_._4_._peg_._2180.
- H2O + NAD + (R)-(+)-Citronellal <=> NADH + 2 H+ + Citronellate in the cytosol. rxn07876 (EC 1.2.1.-), encoded by 1423776_._4_._peg_._2180.
- H2O + NAD + (S)-(-)-Citronellal <=> NADH + 2 H+ + Citronellate in the cytosol. rxn07885 (EC 1.2.1.-), encoded by 1423776_._4_._peg_._2180.
- NAD + 3-Hydroxy-5-methylhex-4-enoyl-CoA <=> NADH + H+ + 5-Methyl-3-oxo-4-hexenoyl-CoA in the cytosol. 3-hydroxy-5-methylhex-4-enoyl-CoA:NAD+ oxidoreductase (EC 1.1.1.35), encoded by 1423776_._4_._peg_._2059 or 1423776_._4_._peg_._844.

Genes: 1423776_._4_._peg_._2180, 1423776_._4_._peg_._2059, 1423776_._4_._peg_._844